bin10.mdl (vicru93/Community-scale-metabolic-modelling-in-AD): Transport, Inner Membrane
Organism: an organism or community that the file does not name
7 reactions and 60 genes.
The model file names no subsystems; reactions are grouped by the subsystem or pathway that their identifiers have in BiGG, VMH, KEGG or MetaCyc, so a group may be only a fragment of its pathway.

1. ATP phosphohydrolase (glycerol-3-phosphate-importing) (rxn05158_c0), EC 3.6.3.20
   H2O [cytosol] + ATP [cytosol] + Glycerol-3-phosphate [extracellular space] => ADP [cytosol] + Phosphate [cytosol] + H+ [cytosol] + Glycerol-3-phosphate [cytosol]
   Genes: bin10.fa_assembly.RAST.CDS.636

2. oligopeptide-transporting ATPase (rxn05539_c0), EC 3.6.3.23
   H2O [cytosol] + ATP [cytosol] + Cys-Gly [extracellular space] => ADP [cytosol] + Phosphate [cytosol] + H+ [cytosol] + Cys-Gly [cytosol]
   Genes: bin10.fa_assembly.RAST.CDS.250_mRNA and bin10.fa_assembly.RAST.CDS.258_mRNA and bin10.fa_assembly.RAST.CDS.256 and bin10.fa_assembly.RAST.CDS.258 and bin10.fa_assembly.RAST.CDS.256_mRNA and bin10.fa_assembly.RAST.CDS.250 and bin10.fa_assembly.RAST.CDS.1513_mRNA and bin10.fa_assembly.RAST.CDS.1513

3. putrescine transport via ABC system (rxn05163_c0), EC 3.6.3.31
   H2O [cytosol] + ATP [cytosol] + Putrescine [extracellular space] => ADP [cytosol] + Phosphate [cytosol] + H+ [cytosol] + Putrescine [cytosol]
   Genes: bin10.fa_assembly.RAST.CDS.412 and bin10.fa_assembly.RAST.CDS.413_mRNA and bin10.fa_assembly.RAST.CDS.412_mRNA and bin10.fa_assembly.RAST.CDS.783 and bin10.fa_assembly.RAST.CDS.411 and bin10.fa_assembly.RAST.CDS.785_mRNA and bin10.fa_assembly.RAST.CDS.413 and bin10.fa_assembly.RAST.CDS.782 and bin10.fa_assembly.RAST.CDS.784_mRNA and bin10.fa_assembly.RAST.CDS.782_mRNA and bin10.fa_assembly.RAST.CDS.411_mRNA and bin10.fa_assembly.RAST.CDS.784 and bin10.fa_assembly.RAST.CDS.783_mRNA and bin10.fa_assembly.RAST.CDS.414_mRNA and bin10.fa_assembly.RAST.CDS.414 and bin10.fa_assembly.RAST.CDS.785

4. Maltose-ABC transport (rxn05170_c0), EC 3.6.3.18, 3.6.3.19
   H2O [cytosol] + ATP [cytosol] + Maltose [extracellular space] => ADP [cytosol] + Phosphate [cytosol] + H+ [cytosol] + Maltose [cytosol]
   Genes: (bin10.fa_assembly.RAST.CDS.1598 and bin10.fa_assembly.RAST.CDS.1598_mRNA and bin10.fa_assembly.RAST.CDS.1150 and bin10.fa_assembly.RAST.CDS.1149 and bin10.fa_assembly.RAST.CDS.1150_mRNA) or (bin10.fa_assembly.RAST.CDS.431_mRNA and bin10.fa_assembly.RAST.CDS.127_mRNA and bin10.fa_assembly.RAST.CDS.637_mRNA and bin10.fa_assembly.RAST.CDS.431 and bin10.fa_assembly.RAST.CDS.127 and bin10.fa_assembly.RAST.CDS.122_mRNA and bin10.fa_assembly.RAST.CDS.1445_mRNA and bin10.fa_assembly.RAST.CDS.292 and bin10.fa_assembly.RAST.CDS.273_mRNA and bin10.fa_assembly.RAST.CDS.126 and bin10.fa_assembly.RAST.CDS.293_mRNA and bin10.fa_assembly.RAST.CDS.1449_mRNA and bin10.fa_assembly.RAST.CDS.126_mRNA and bin10.fa_assembly.RAST.CDS.393_mRNA and bin10.fa_assembly.RAST.CDS.297_mRNA and bin10.fa_assembly.RAST.CDS.120 and bin10.fa_assembly.RAST.CDS.432 and bin10.fa_assembly.RAST.CDS.297 and bin10.fa_assembly.RAST.CDS.637 and bin10.fa_assembly.RAST.CDS.293 and bin10.fa_assembly.RAST.CDS.393 and bin10.fa_assembly.RAST.CDS.122 and bin10.fa_assembly.RAST.CDS.432_mRNA and bin10.fa_assembly.RAST.CDS.298 and bin10.fa_assembly.RAST.CDS.1445 and bin10.fa_assembly.RAST.CDS.292_mRNA and bin10.fa_assembly.RAST.CDS.298_mRNA and bin10.fa_assembly.RAST.CDS.273 and bin10.fa_assembly.RAST.CDS.1449 and bin10.fa_assembly.RAST.CDS.120_mRNA)

5. pyruvate reversible transport via proton symport (rxn05469_c0)
   Pyruvate [extracellular space] + H+ [extracellular space] <=> Pyruvate [cytosol] + H+ [cytosol]

6. acetate reversible transport via proton symport (rxn05488_c0), EC 2.A.1.13.-
   Acetate [extracellular space] + H+ [extracellular space] <=> Acetate [cytosol] + H+ [cytosol]

7. D-glucose transport via PEP:Pyr PTS (rxn05226_c0)
   D-Glucose [extracellular space] + Phosphoenolpyruvate [cytosol] => Pyruvate [cytosol] + D-glucose-6-phosphate [cytosol]